# Pentose and glucuronate interconversions - Xanthomonas sp. ISO98C4
KEGG pathway xan00040
Organism: Xanthomonas sp. ISO98C4 (Prokaryotes > Bacteria > other Gammaproteobacteria > Xanthomonas)
Projected from a reference pathway through KEGG orthologs, so not all of it need apply to this organism.
Only part of this genome's gene assignments is listed here.
Class: Metabolism > Carbohydrate metabolism

Reactions:
* UDP-glucose <=> UDP-glucuronate. UDP-glucose + H2O + 2 NAD+ <=> UDP-glucuronate + 2 NADH + 2 H+ (R00286, EC 1.1.1.22). Catalysed by UDPglucose 6-dehydrogenase: AC801_17960.
* Pectate => Digalacturonate. Pectate + H2O <=> Digalacturonate + Pectate (R02360, EC 3.2.1.15). Catalysed by polygalacturonase: AC801_03325.
* D-Glucose 1-phosphate => UDP-glucose. UTP + D-Glucose 1-phosphate <=> Diphosphate + UDP-glucose (R00289, EC 2.7.7.9). Catalysed by UTP--glucose-1-phosphate uridylyltransferase: AC801_11790.
* D-Xylose <=> D-Xylulose (R01432, EC 5.3.1.5). Catalysed by xylose isomerase: AC801_08965, AC801_21060.
* Pectate => D-Galacturonate. Pectate + H2O <=> D-Galacturonate + Pectate (R01982, EC 3.2.1.15). Catalysed by polygalacturonase: AC801_03325.
* Pectate => 4-(4-Deoxy-alpha-D-gluc-4-enuronosyl)-D-galacturonate. Pectate <=> 4-(4-Deoxy-alpha-D-gluc-4-enuronosyl)-D-galacturonate + Pectate (R02361, EC 4.2.2.2). Catalysed by pectate lyase: AC801_14975.
* D-Ribulose 1-phosphate <=> Glycerone phosphate + Glycolaldehyde (R12696, EC 4.1.2.17). Catalysed by L-fuculose-phosphate aldolase: AC801_21155.
